Histidine metabolism in an organism or community that the file does not name
Subsystem of SRR9222419.asm1 (Gibbons-Lab/2021_microbiome_course_data), a genome-scale metabolic model of an organism or community that the file does not name. It holds 19 reactions and 21 genes.
The model file names no subsystems; reactions are grouped by the subsystem or pathway that their identifiers have in BiGG, VMH, KEGG or MetaCyc, so a group may be only a fragment of its pathway.

reaction | equation | compartment | EC | gene rule | PMID
ALLTAHr: Allantoate amidinohydrolase  reversible | Allantoate + H2O ⇌ (-)-Ureidoglycolate + Urea | cytosol | 3.5.3.4 | - | -
NFORGLUAH2: N Formyl L glutamate amidohydrolase | N-Formyl-L-glutamate + H2O → Formate + L-Glutamate + H+ | cytosol | - | - | -
HSTPT: Histidinol-phosphate transaminase | L-Glutamate + 3-(Imidazol-4-yl)-2-oxopropyl phosphate → 2-Oxoglutarate + L-Histidinol phosphate | cytosol | 2.6.1.9 | k141_133_43 or k141_164_30 or k141_215_21 or k141_330_34 or k141_342_113 or (k141_103_8 and k141_164_30) or (k141_103_8 and k141_342_113) | -
HISTP: Histidinol-phosphatase | H2O + L-Histidinol phosphate → L-Histidinol + Phosphate | cytosol | 3.1.3.15 | k141_215_22 or k141_432_235 or k141_56_82 | -
HDH: Histidinol dehydrogenase, cytosol | H2O + L-Histidinol + 2 NAD+ → 3 H+ + L-Histidine + 2 NADH | cytosol | 1.1.1.23 | k141_215_20 | -
HISDr: Histidase r | L-Histidine → Ammonium + Urocanate | cytosol | 4.3.1.3 | k141_439_6 | -
URCN: Urocanase | H2O + Urocanate → 4-Imidazolone-5-propanoate | cytosol | 4.2.1.49 | k141_439_1 | -
IZPN: Imidazolonepropionase | 4-Imidazolone-5-propanoate + H2O → N-Formimidoyl-L-glutamate | cytosol | 3.5.2.7 | k141_439_4 | -
GluForTx: Formimidoyltransferase cyclodeaminase | N-Formimidoyl-L-glutamate + 5,6,7,8-Tetrahydrofolate → 5-Formiminotetrahydrofolate + L-Glutamate | cytosol | 2.1.2.5, 4.3.1.4 | k141_439_2 | -
HISTD: Histidinol dehydrogenase | H2O + L-Histidinol + 2 NAD+ → 3 H+ + L-Histidine + 2 NADH | cytosol | 1.1.1.23 | k141_215_20 | -
HISTDa: Histidinol dehydrogenase step (Histidinal forming) | L-Histidinol + NAD+ ⇌ H+ + L-histidinal + NADH | cytosol | - | k141_215_20 | -
HISTDb: Histidinol dehydrogenase (histidine forming) | H2O + L-histidinal + NAD+ → 2 H+ + L-Histidine + NADH | cytosol | - | k141_215_20 | -
PRPPS: Phosphoribosylpyrophosphate synthetase | ATP + Alpha-D-Ribose 5-phosphate ⇌ AMP + H+ + 5-Phospho-alpha-D-ribose 1-diphosphate | cytosol | 2.7.6.1 | k141_186_71 or k141_206_15 | -
ATPPRT: ATP phosphoribosyltransferase | ATP + 5-Phospho-alpha-D-ribose 1-diphosphate → Diphosphate + 1-(5-Phosphoribosyl)-ATP | cytosol | 2.4.2.17 | k141_215_19 | -
PRATPP: Phosphoribosyl-ATP pyrophosphatase | H2O + 1-(5-Phosphoribosyl)-ATP → H+ + Diphosphate + 1-(5-Phosphoribosyl)-AMP | cytosol | 3.6.1.31 | k141_103_11 or k141_215_20 or k141_65_18 | -
PRAMPC: Phosphoribosyl-AMP cyclohydrolase | H2O + 1-(5-Phosphoribosyl)-AMP → 1-(5-Phosphoribosyl)-5-[(5-phosphoribosylamino)methylideneamino]imidazole-4-carboxamide | cytosol | 3.5.4.19 | k141_103_11 or k141_215_20 | -
PRMICI: 1-(5-phosphoribosyl)-5-[(5-phosphoribosylamino)methylideneamino)imidazole-4-carboxamide isomerase | 1-(5-Phosphoribosyl)-5-[(5-phosphoribosylamino)methylideneamino]imidazole-4-carboxamide ⇌ 5-[(5-phospho-1-deoxyribulos-1-ylamino)methylideneamino]-1-(5-phosphoribosyl)imidazole-4-carboxamide | cytosol | 5.3.1.16 | k141_103_9 | -
IG3PS: Imidazole-glycerol-3-phosphate synthase | L-Glutamine + 5-[(5-phospho-1-deoxyribulos-1-ylamino)methylideneamino]-1-(5-phosphoribosyl)imidazole-4-carboxamide → 5-Amino-1-(5-Phospho-D-ribosyl)imidazole-4-carboxamide + D-erythro-1-(Imidazol-4-yl)glycerol 3-phosphate + L-Glutamate + H+ | cytosol | 2.4.2.-, 4.1.3.- | k141_103_10 or k141_103_8 or (k141_103_10 and k141_103_8) | -
IGPDH: Imidazoleglycerol-phosphate dehydratase | D-erythro-1-(Imidazol-4-yl)glycerol 3-phosphate → H2O + 3-(Imidazol-4-yl)-2-oxopropyl phosphate | cytosol | 4.2.1.19 | k141_215_22 | -

Genes: k141_215_19, k141_439_2, k141_215_20, k141_439_6, k141_215_22, k141_432_235, k141_56_82, k141_133_43, k141_164_30, k141_215_21, k141_330_34, k141_342_113, k141_103_8, k141_103_10, k141_439_4, k141_103_11, k141_65_18, k141_103_9, k141_186_71, k141_206_15, k141_439_1